One subsystem of Lactobacillus plantarum strain Nizo2757 (Tjmoutinho/Lactobacillus), a genome-scale metabolic model of Lactiplantibacillus plantarum: 8 reactions and 7 genes.
The model file names no subsystems; reactions are grouped by the subsystem or pathway that their identifiers have in BiGG, VMH, KEGG or MetaCyc, so a group may be only a fragment of its pathway.

1. ATP:thiamine diphosphotransferase, EC 2.7.6.2
   ATP + Thiamin <=> AMP + TPP + H+  (cytosol)
   Genes: 1590_._211_._peg_._739

2. ATP:thiamin-phosphate phosphotransferase, EC 2.7.4.16
   ATP + H+ + Thiamine phosphate <=> ADP + TPP  (cytosol)
   Genes: 1590_._211_._peg_._82

3. Thiamin hydrolase, EC 3.5.99.2
   H2O + Thiamin => H+ + Toxopyrimidine + 4-Methyl-5--2-hydroxyethyl-thiazole  (cytosol)
   Genes: 1590_._211_._peg_._2235

4. ATP:4-amino-5-hydroxymethyl-2-methylpyrimidine 5-phosphotransferase, EC 2.7.1.49
   ATP + Toxopyrimidine <=> ADP + H+ + 4-Amino-5-phosphomethyl-2-methylpyrimidine  (cytosol)
   Genes: 1590_._211_._peg_._2147

5. ATP:4-amino-2-methyl-5-phosphomethylpyrimidine phosphotransferase, EC 2.7.4.7
   ATP + H+ + 4-Amino-5-phosphomethyl-2-methylpyrimidine <=> ADP + 4-Amino-2-methyl-5-diphosphomethylpyrimidine  (cytosol)
   Genes: 1590_._211_._peg_._2147

6. 2-methyl-4-amino-5-hydroxymethylpyrimidine-diphosphate:4-methyl-5-(2-phosphoethyl)-thiazole 2-methyl-4-aminopyridine-5-methenyltransferase, EC 2.5.1.3
   4-Methyl-5--2-phosphoethyl-thiazole + 4-Amino-2-methyl-5-diphosphomethylpyrimidine <=> PPi + Thiamine phosphate  (cytosol)
   Genes: 1590_._211_._peg_._2146

7. ATP:4-methyl-5-(2-hydroxyethyl)-thiazole 2-phosphotransferase, EC 2.7.1.50
   ATP + 4-Methyl-5--2-hydroxyethyl-thiazole <=> ADP + H+ + 4-Methyl-5--2-phosphoethyl-thiazole  (cytosol)
   Genes: 1590_._211_._peg_._2148

8. 1-Deoxy-D-xylulose-5-phosphate pyruvate-lyase (carboxylating), EC 2.2.1.7
   Pyruvate + H+ + Glyceraldehyde3-phosphate => CO2 + 1-deoxy-D-xylulose5-phosphate  (cytosol)
   Genes: 1590_._211_._peg_._989

Subsystem: Thiamine metabolism